Glutamate metabolism in Dermacoccus nishinomiyaensis
Subsystem of AGORA 1.03 Dermacoccus nishinomiyaensis, a genome-scale metabolic model of Dermacoccus nishinomiyaensis. It holds 9 reactions and 13 genes.

reaction | equation | compartment | EC | gene rule | PMID
GLUR: glutamate racemase | D-Glutamate <=> L-glutamate(1-) | cytosol | 5.1.1.3 | (g.244937.CDS.1918 or g.244937.CDS.392) or g.244937.CDS.1850 | -
ABTAr: 4-aminobutyrate transaminase | 4-Aminobutanoate + 2-Oxoglutarate <=> L-glutamate(1-) + Succinic semialdehyde | cytosol | - | g.244937.CDS.2537 | -
GLNS: Glutamine Synthetase | ATP + L-glutamate(1-) + Ammonium => ADP + L-glutamine + proton + hydrogenphosphate | cytosol | 6.3.1.2 | g.244937.CDS.1298 or g.244937.CDS.1392 | -
GLUN: glutaminase | L-glutamine + Water => L-glutamate(1-) + Ammonium | cytosol | 1.4.1.13, 1.4.7.1, 3.5.1.2 | g.244937.CDS.655 or g.244937.CDS.1942 | -
GLUDxi: glutamate dehydrogenase (NAD) | L-glutamate(1-) + Water + Nicotinamide adenine dinucleotide => 2-Oxoglutarate + proton + Nicotinamide adenine dinucleotide - reduced + Ammonium | cytosol | 1.4.1.2, 1.4.1.3, 1.4.1.4 | g.244937.CDS.2111 | -
GLUDy: glutamate dehydrogenase (NADP) | L-glutamate(1-) + Water + Nicotinamide adenine dinucleotide phosphate <=> 2-Oxoglutarate + proton + Nicotinamide adenine dinucleotide phosphate - reduced + Ammonium | cytosol | 1.4.1.13, 1.4.1.3, 1.4.1.4 | g.244937.CDS.313 | -
GLUOX: L-Glutamate:NADP+ oxidoreductase (transaminating) | 2 L-glutamate(1-) + Nicotinamide adenine dinucleotide phosphate <=> 2-Oxoglutarate + L-glutamine + proton + Nicotinamide adenine dinucleotide phosphate - reduced | cytosol | - | g.244937.CDS.1168 and g.244937.CDS.1306 | -
P5CD: 1-pyrroline-5-carboxylate dehydrogenase | 1-Pyrroline-5-carboxylate + 2 Water + Nicotinamide adenine dinucleotide => L-glutamate(1-) + proton + Nicotinamide adenine dinucleotide - reduced | cytosol | 1.2.1.88, 1.5.1.12 | g.244937.CDS.2568 | -
PUTA3: 1-pyrroline-5-carboxylate dehydrogenase | L-Glutamate 5-semialdehyde + Water + Nicotinamide adenine dinucleotide => L-glutamate(1-) + 2 proton + Nicotinamide adenine dinucleotide - reduced | cytosol | 1.2.1.88, 1.5.1.12 | g.244937.CDS.2568 | -